Clostridium nexile DSM 1787 (cgj-tang/MAMBO_MCMC_run): Glutamate metabolism
Organism: [Clostridium] nexile DSM 1787
4 reactions and 8 genes.
The model file names no subsystems; reactions are grouped by the subsystem or pathway that their identifiers have in BiGG, VMH, KEGG or MetaCyc, so a group may be only a fragment of its pathway.

1. glutamine synthetase, EC 6.3.1.2
   ATP + L-glutamate(1-) + Ammonium -> ADP + L-glutamine + H+ + phosphate  (cytosol)
   Genes: 500632.7.peg.3248 [g249] or 500632.7.peg.478 [g250] or 500632.7.peg.883 [g251]

2. L-Glutamate:NADP+ oxidoreductase (transaminating), EC 1.4.1.13
   2 L-glutamate(1-) + NADP+ <-> 2-Oxoglutarate + L-glutamine + H+ + NADPH  (cytosol)
   Genes: 0000000.0.peg.1614 [g256] or 0000000.0.peg.480 [g257]

3. glutamate dehydrogenase (NADP), EC 1.4.1.4
   L-glutamate(1-) + H2O + NADP+ <-> 2-Oxoglutarate + H+ + NADPH + Ammonium  (cytosol)
   Genes: 500632.7.peg.369 [g255]

4. glutamate synthase (NADPH), EC 1.4.1.13
   2-Oxoglutarate + L-glutamine + H+ + NADPH -> 2 L-glutamate(1-) + NADP+  (cytosol)
   Genes: 500632.7.peg.1614 [g261] and 500632.7.peg.480 [g262]